Starch and sucrose metabolism - Pantoea ananatis LMG 5342
KEGG pathway plf00500
Organism: Pantoea ananatis LMG 5342 (Prokaryotes > Bacteria > Enterobacteria > Pantoea)
The steps and any description are KEGG's general ones. This genome's genes are matched to them by orthology.
Class: Metabolism > Carbohydrate metabolism

## Trehalose biosynthesis, D-glucose-1P => trehalose (module M00565, complete in this genome)
1) D-Glucose 1-phosphate => ADP-glucose. ATP + D-Glucose 1-phosphate <=> Diphosphate + ADP-glucose (R00948, EC 2.7.7.27). Catalysed by glucose-1-phosphate adenylyltransferase: glgC (PANA5342_0346).
2) ADP-glucose => Amylose. ADP-glucose + Amylose <=> ADP + Amylose (R02421, EC 2.4.1.21). Catalysed by starch synthase: glgA (PANA5342_0347).
3) Amylose <=> Starch (R02110, EC 2.4.1.18). Catalysed by 1,4-alpha-glucan branching enzyme: glgB (PANA5342_0344).
4) Starch => Maltodextrin. Starch + n H2O <=> (n+1) Maltodextrin (R11261, EC 3.2.1.68). Catalysed by isoamylase: glgX3 (PANA5342_2456).
5) Maltodextrin <=> 1-alpha-D-[(1->4)-alpha-D-Glucosyl](n-1)-alpha-D-glucopyranoside (R01824, EC 5.4.99.15). Catalysed by (1->4)-alpha-D-glucan 1-alpha-D-glucosylmutase: treY (PANA5342_2455).
6) 1-alpha-D-[(1->4)-alpha-D-Glucosyl](n-1)-alpha-D-glucopyranoside => alpha,alpha-Trehalose. 1-alpha-D-[(1->4)-alpha-D-Glucosyl](n-1)-alpha-D-glucopyranoside + H2O <=> alpha,alpha-Trehalose + Maltodextrin (R11256, EC 3.2.1.141). Catalysed by maltooligosyltrehalose trehalohydrolase: treZ (PANA5342_2454).

## Glycogen degradation, glycogen => glucose-6P (module M00855, complete in this genome)
1) Starch => D-Glucose 1-phosphate. Starch + Orthophosphate <=> Amylose + D-Glucose 1-phosphate (R02111, EC 2.4.1.1). Catalysed by glycogen phosphorylase: glgP (PANA5342_0348), malP1 (PANA5342_0353), malP3 (PANA5342_2273); 4-alpha-glucanotransferase: malQ1 (PANA5342_0354), malQ3 (PANA5342_2274); glycogen debranching enzyme: glgX1 (PANA5342_0345).
2) D-Glucose 1-phosphate <=> D-Glucose 6-phosphate (R08639, EC 5.4.2.2). Catalysed by phosphoglucomutase: pgm (PANA5342_3133).

## Further reactions
* D-Glucose 1-phosphate => UDP-glucose. UTP + D-Glucose 1-phosphate <=> Diphosphate + UDP-glucose (R00289, EC 2.7.7.9). Catalysed by UTP--glucose-1-phosphate uridylyltransferase: galF (PANA5342_1591), galU (PANA5342_2076).
* D-Glucose => D-Glucose 6-phosphate. ATP + D-Glucose <=> ADP + D-Glucose 6-phosphate (R00299, EC 2.7.1.2). Catalysed by glucokinase: glk (PANA5342_1306).
* alpha,alpha-Trehalose => D-Glucose. alpha,alpha-Trehalose + H2O <=> 2 D-Glucose (R00010, EC 3.2.1.28). Catalysed by alpha,alpha-trehalase: treF (PANA5342_0819), treA (PANA5342_2669).
* D-Glucose 6-phosphate <=> D-Fructose 6-phosphate (R00771, EC 5.3.1.9). Catalysed by glucose-6-phosphate isomerase: pgi (PANA5342_4178).
* UDP-glucose + D-Glucose 6-phosphate => alpha,alpha'-Trehalose 6-phosphate. UDP-glucose + alpha-D-Glucose 6-phosphate <=> UDP + alpha,alpha'-Trehalose 6-phosphate (R02737, EC 2.4.1.15). Catalysed by trehalose 6-phosphate synthase: otsA1 (PANA5342_1924), otsA3 (PANA5342_2593).
* alpha,alpha'-Trehalose 6-phosphate => D-Glucose + D-Glucose 6-phosphate. H2O + alpha,alpha'-Trehalose 6-phosphate <=> D-Glucose + D-Glucose 6-phosphate (R00837, EC 3.2.1.122). Catalysed by maltose-6'-phosphate glucosidase: aglB (PANA5342_1993).
* alpha,alpha'-Trehalose 6-phosphate => alpha,alpha-Trehalose. alpha,alpha'-Trehalose 6-phosphate + H2O <=> alpha,alpha-Trehalose + Orthophosphate (R02778, EC 3.1.3.12). Catalysed by trehalose 6-phosphate phosphatase: otsB (PANA5342_1923).
* alpha,alpha-Trehalose => alpha,alpha'-Trehalose 6-phosphate. alpha,alpha-Trehalose + Protein N(pi)-phospho-L-histidine <=> alpha,alpha'-Trehalose 6-phosphate + Protein histidine (R02780, EC 2.7.1.201). Catalysed by sugar PTS system EIIA component: crr (PANA5342_1283).
* Cellobiose => D-Glucose. Cellobiose + H2O <=> 2 D-Glucose (R00306, EC 3.2.1.21). Catalysed by beta-glucosidase: bglX3 (PANA5342_3040).
* Cellobiose => 6-Phospho-beta-D-glucosyl-(1,4)-D-glucose. Protein N(pi)-phospho-L-histidine + Cellobiose <=> Protein histidine + 6-Phospho-beta-D-glucosyl-(1,4)-D-glucose (R11172, EC 2.7.1.205). Catalysed by cellobiose PTS system EIIA component: PANA5342_0030, bglI (PANA5342_3375); cellobiose PTS system EIIB component: PANA5342_0027, bglE (PANA5342_3377); cellobiose PTS system EIIC component: PANA5342_0028, bglF (PANA5342_3376).
* 6-Phospho-beta-D-glucosyl-(1,4)-D-glucose => D-Glucose 6-phosphate + D-Glucose. 6-Phospho-beta-D-glucosyl-(1,4)-D-glucose + H2O <=> D-Glucose + D-Glucose 6-phosphate (R00839, EC 3.2.1.86). Catalysed by 6-phospho-beta-glucosidase: bglA1 (PANA5342_0029), bglA3 (PANA5342_0893), PANA5342_3374, ascB (PANA5342_p10043).
* Cellodextrin => Cellobiose + D-Glucose. Cellodextrin + (n-2) H2O <=> (n-2) D-Glucose + Cellobiose (R02887, EC 3.2.1.21). Catalysed by beta-glucosidase: bglX3.
* Starch => D-Glucose. Starch + H2O <=> D-Glucose + Starch (R01790, EC 3.2.1.3). Catalysed by glucoamylase: cga (PANA5342_p10157).
* Starch <=> Dextrin + Maltose (R02112, EC 3.2.1.1). Catalysed by alpha-amylase: amyA (PANA5342_1824).
* Maltose => D-Glucose. Maltose + H2O <=> 2 D-Glucose (R00028, EC 3.2.1.20). Catalysed by alpha-glucosidase: PANA5342_0756.
* Maltose => Maltose 6'-phosphate. Protein N(pi)-phospho-L-histidine + Maltose <=> Protein histidine + Maltose 6'-phosphate (R04111, EC 2.7.1.208). Catalysed by alpha-glucoside PTS system EIICB component: aglA (PANA5342_1992); sugar PTS system EIIA component: crr; maltose/glucose PTS system EIICB component: malX (PANA5342_2135).
* Maltose 6'-phosphate => D-Glucose + D-Glucose 6-phosphate. H2O + Maltose 6'-phosphate <=> D-Glucose + D-Glucose 6-phosphate (R00838, EC 3.2.1.122). Catalysed by maltose-6'-phosphate glucosidase: aglB.
* Maltose => D-Glucose + Amylose. Amylose + n D-Glucose <=> n Maltose (R05196, EC 2.4.1.25). Catalysed by 4-alpha-glucanotransferase: malQ1, malQ3.
* Dextrin => D-Glucose. Dextrin + H2O <=> D-Glucose + Dextrin (R01791, EC 3.2.1.3). Catalysed by glucoamylase: cga.
* Maltodextrin => Maltose. Maltodextrin + H2O <=> Maltose (R11262, EC 3.2.1.1). Catalysed by alpha-amylase: amyA.
* Sucrose => D-Glucose + D-Fructose. Sucrose + H2O <=> D-Fructose + D-Glucose (R00801, EC 3.2.1.20, 3.2.1.26). Catalysed by alpha-glucosidase: PANA5342_0756; beta-fructofuranosidase: scrB (PANA5342_4079).
* D-Fructose => D-Fructose 6-phosphate. ATP + D-Fructose <=> ADP + D-Fructose 6-phosphate (R00760, EC 2.7.1.4). Catalysed by fructokinase: mak (PANA5342_3354), scrK (PANA5342_4084).
* Sucrose => Sucrose 6-phosphate. Sucrose + Protein N(pi)-phospho-L-histidine <=> Sucrose 6-phosphate + Protein histidine (R00811, EC 2.7.1.211). Catalysed by sucrose PTS system EIIBCA or EIIBC component: scrA (PANA5342_4080).
* Sucrose 6-phosphate => D-Fructose + D-Glucose 6-phosphate. Sucrose 6-phosphate + H2O <=> D-Fructose + D-Glucose 6-phosphate (R03921, EC 3.2.1.26). Catalysed by beta-fructofuranosidase: scrB.
* UDP-glucose => Cellulose. UDP-glucose + Cellulose <=> UDP + Cellulose (R02889, EC 2.4.1.12). Catalysed by cellulose synthase (UDP-forming): bcsA (PANA5342_4298).
* beta-D-Glucoside => D-Glucose. beta-D-Glucoside + H2O <=> D-Glucose + ROH (R03527, EC 3.2.1.21). Catalysed by beta-glucosidase: bglX3.

## Modules complete in this genome
* Trehalose biosynthesis, D-glucose-1P => trehalose (M00565)
* Glycogen degradation, glycogen => glucose-6P (M00855)
* Glycogen biosynthesis, glucose-1P => glycogen/starch (M00854)
